Faecimonas_gallistercoris_corn_gapFilled_adapted (ParkinsonLab/Chicken_microbiome): gamma-resorcylate degradation II
Organism: an organism or community that the file does not name
3 reactions and 1 gene.

1. 3-oxoadipate:NAD+ oxidoreductase, EC 1.3.1.32
   H+ + NADH + Maleylacetate → NAD + 3-Oxoadipate  (cytosol)
   Genes: k141_318_11083_9659

2. 3-oxoadipate:NADP+ oxidoreductase, EC 1.3.1.32
   H+ + NADPH + Maleylacetate → NADP + 3-Oxoadipate  (cytosol)
   Genes: k141_318_11083_9659

3. maleylacetate reductase, EC 1.3.1.32
   H+ + NADH + 5-Methylmaleylacetate → NAD + 2-Methyl-3-oxoadipate  (cytosol)
   Genes: k141_318_11083_9659